Cardiolipin Biosynthesis CL(20:4(5Z,8Z,11Z,14Z)/22:5(7Z,10Z,13Z,16Z,19Z)/22:5(4Z,7Z,10Z,13Z,16Z)/22:6(4Z,7Z,10Z,13Z,16Z,19Z)) (SMP0029777, PW030654)

Organism: Homo sapiens
Category: Metabolic

Description
Cardiolipin (CL) is an important component of the inner mitochondrial membrane where it constitutes about 20% of the total lipid composition. It is essential for the optimal function of numerous enzymes that are involved in mitochondrial energy metabolism. (Wikipedia) Cardiolipin biosynthesis occurs mainly in the mitochondria, but there also exists an alternative synthesis route for CDP-diacylglycerol that takes place in the endoplasmic reticulum. This second route may supplement this pathway. All membrane-localized enzymes are coloured dark green in the image. First, dihydroxyacetone phosphate (or glycerone phosphate) from glycolysis is used by the cytosolic enzyme glycerol-3-phosphate dehydrogenase [NAD(+)] to synthesize sn-glycerol 3-phosphate. Second, the mitochondrial outer membrane enzyme glycerol-3-phosphate acyltransferase esterifies an acyl-group to the sn-1 position of sn-glycerol 3-phosphate to form 1-acyl-sn-glycerol 3-phosphate (lysophosphatidic acid or LPA). Third, the enzyme 1-acyl-sn-glycerol-3-phosphate acyltransferase converts LPA into phosphatidic acid (PA or 1,2-diacyl-sn-glycerol 3-phosphate) by esterifying an acyl-group to the sn-2 position of the glycerol backbone. PA is then transferred to the inner mitochondrial membrane to continue cardiolipin synthesis. Fourth, magnesium-dependent phosphatidate cytidylyltransferase catalyzes the conversion of PA into CDP-diacylglycerol. Fifth, CDP-diacylglycerol--glycerol-3-phosphate 3-phosphatidyltransferase synthesizes phosphatidylglycerophosphate (PGP). Sixth, phosphatidylglycerophosphatase and protein-tyrosine phosphatase dephosphorylates PGP to form phosphatidylglycerol (PG). Last, cardiolipin synthase catalyzes the synthesis of cardiolipin by transferring a phosphatidyl group from a second CDP-diacylglycerol to PG. It requires a divalent metal cation cofactor.

Steps
1. NADH + Dihydroxyacetone phosphate + Hydrogen Ion => NAD + Glycerol 3-phosphate; enzyme: Glycerol-3-phosphate dehydrogenase [NAD(+)], cytoplasmic (GPD1)
2. Arachidonyl-CoA + Glycerol 3-phosphate => Coenzyme A + LPA(20:4(5Z,8Z,11Z,14Z)/0:0); enzyme: Glycerol-3-phosphate acyltransferase 1, mitochondrial (GPAM)
3. Clupanodonoyl-CoA + LPA(20:4(5Z,8Z,11Z,14Z)/0:0) => Coenzyme A + PA(20:4(5Z,8Z,11Z,14Z)/22:5(7Z,10Z,13Z,16Z,19Z)); enzyme: 1-acyl-sn-glycerol-3-phosphate acyltransferase epsilon (AGPAT5)
4. Cytidine triphosphate + PA(20:4(5Z,8Z,11Z,14Z)/22:5(7Z,10Z,13Z,16Z,19Z)) => CDP-DG(20:4(5Z,8Z,11Z,14Z)/22:5(7Z,10Z,13Z,16Z,19Z)) + Pyrophosphate; enzyme: Phosphatidate cytidylyltransferase 2 (CDS2); EC 2.7.7.41
5. CDP-DG(20:4(5Z,8Z,11Z,14Z)/22:5(7Z,10Z,13Z,16Z,19Z)) + Glycerol 3-phosphate => Cytidine monophosphate + PGP(20:4(5Z,8Z,11Z,14Z)/22:5(7Z,10Z,13Z,16Z,19Z)); enzyme: CDP-diacylglycerol--glycerol-3-phosphate 3-phosphatidyltransferase, mitochondrial (PGS1); EC 2.7.8.5
6. PGP(20:4(5Z,8Z,11Z,14Z)/22:5(7Z,10Z,13Z,16Z,19Z)) + Water => PG(20:4(5Z,8Z,11Z,14Z)/22:5(7Z,10Z,13Z,16Z,19Z)) + Phosphate; enzyme: Phosphatidylglycerophosphatase and protein-tyrosine phosphatase 1 (PTPMT1)
7. PG(20:4(5Z,8Z,11Z,14Z)/22:5(7Z,10Z,13Z,16Z,19Z)) + CDP-DG(22:5(4Z,7Z,10Z,13Z,16Z)/22:6(4Z,7Z,10Z,13Z,16Z,19Z)) => Cytidine monophosphate + CL(20:4(5Z,8Z,11Z,14Z)/22:5(7Z,10Z,13Z,16Z,19Z)/22:5(4Z,7Z,10Z,13Z,16Z)/22:6(4Z,7Z,10Z,13Z,16Z,19Z)); enzyme: Cardiolipin synthase (CRLS1)

Linked pathways
Glycolysis via Dihydroxyacetone phosphate

Proteins
Phosphatidate cytidylyltransferase 2 (CDS2, O95674); Cardiolipin synthase (CRLS1, Q9UJA2); CDP-diacylglycerol--glycerol-3-phosphate 3-phosphatidyltransferase, mitochondrial (PGS1, Q32NB8); Glycerol-3-phosphate acyltransferase 1, mitochondrial (GPAM, Q9HCL2); Glycerol-3-phosphate dehydrogenase [NAD(+)], cytoplasmic (GPD1, P21695); Phosphatidylglycerophosphatase and protein-tyrosine phosphatase 1 (PTPMT1, Q8WUK0); 1-acyl-sn-glycerol-3-phosphate acyltransferase epsilon (AGPAT5, Q9NUQ2)

Metabolites
Arachidonyl-CoA; CDP-DG(20:4(5Z,8Z,11Z,14Z)/22:5(7Z,10Z,13Z,16Z,19Z)); CDP-DG(22:5(4Z,7Z,10Z,13Z,16Z)/22:6(4Z,7Z,10Z,13Z,16Z,19Z)); CL(20:4(5Z,8Z,11Z,14Z)/22:5(7Z,10Z,13Z,16Z,19Z)/22:5(4Z,7Z,10Z,13Z,16Z)/22:6(4Z,7Z,10Z,13Z,16Z,19Z)); Clupanodonoyl-CoA; Coenzyme A; Cytidine monophosphate; Cytidine triphosphate; Dihydroxyacetone phosphate; Glycerol 3-phosphate; Hydrogen Ion; LPA(20:4(5Z,8Z,11Z,14Z)/0:0); NAD; NADH; PA(20:4(5Z,8Z,11Z,14Z)/22:5(7Z,10Z,13Z,16Z,19Z)); PG(20:4(5Z,8Z,11Z,14Z)/22:5(7Z,10Z,13Z,16Z,19Z)); PGP(20:4(5Z,8Z,11Z,14Z)/22:5(7Z,10Z,13Z,16Z,19Z)); Phosphate; Pyrophosphate; Water

References
PMID 16678169, PMID 21173190, PMID 22409430, PMID 18238778, PMID 16460752, PMID 24549054, PMID 7772607, PMID 14702039, PMID 17974005